One subsystem of AGORA2 Escherichia coli 99 1753, a genome-scale metabolic model of Escherichia coli 99 1753, version 2.01: 1141 reactions (part 4 of 6).

- glycine betaine [extracellular space] ⇌ glycine betaine [periplasm]. glycine betaine diffusion extracellular to periplasm, no gene assigned.
- ATP [cytosol] + glycine betaine [periplasm] + H2O [cytosol] → ADP [cytosol] + glycine betaine [cytosol] + H+ [cytosol] + phosphate [cytosol]. Glycine betaine transport via ABC system, periplasmatic, no gene assigned.
- glycine betaine [periplasm] + H+ [periplasm] ⇌ glycine betaine [cytosol] + H+ [cytosol]. Glycine betaine transport via proton symport, reversible, periplasmatic, no gene assigned.
- Glycerol 3-phosphate [extracellular space] ⇌ Glycerol 3-phosphate [periplasm]. Glycerol 3-phosphate diffusion extracellular to periplasm, no gene assigned.
- ATP [cytosol] + Glycerol 3-phosphate [periplasm] + H2O [cytosol] → ADP [cytosol] + Glycerol 3-phosphate [cytosol] + H+ [cytosol] + phosphate [cytosol]. sn-Glycerol 3-phosphate transport via ABC system, periplasmatic (EC 3.6.3.20), no gene assigned.
- Glycerol 3-phosphate [periplasm] + H+ [periplasm] → Glycerol 3-phosphate [cytosol] + H+ [cytosol]. glycerol-3-phosphate transport in via proton symport irreversible, periplasmatic, no gene assigned.
- Gly-Cys [extracellular space] ⇌ Gly-Cys [periplasm]. Gly-Cys diffusion extracellular to periplasm, no gene assigned.
- ATP [cytosol] + Gly-Cys [periplasm] + H2O [cytosol] → ADP [cytosol] + Gly-Cys [cytosol] + H+ [cytosol] + phosphate [cytosol]. Gly-Cys ABC transporter, periplasmatic, no gene assigned.
- Glycerol [extracellular space] ⇌ Glycerol [periplasm]. Glycerol diffusion extracellular to periplasm, no gene assigned.
- Glycerol [cytosol] ⇌ Glycerol [periplasm]. Glycerol Transport via Channel, periplasmatic, no gene assigned.
- Glycyl-L-glutamine [extracellular space] ⇌ Glycyl-L-glutamine [periplasm]. Glycyl-L-glutamine diffusion extracellular to periplasm, no gene assigned.
- ATP [cytosol] + Glycyl-L-glutamine [periplasm] + H2O [cytosol] → ADP [cytosol] + Glycyl-L-glutamine [cytosol] + H+ [cytosol] + phosphate [cytosol]. Glycyl-L-glutamine transport via ABC system, periplasmatic, no gene assigned.
- Glycyl-L-glutamate [extracellular space] ⇌ Glycyl-L-glutamate [periplasm]. Glycyl-L-glutamate diffusion extracellular to periplasm, no gene assigned.
- ATP [cytosol] + Glycyl-L-glutamate [periplasm] + H2O [cytosol] → ADP [cytosol] + Glycyl-L-glutamate [cytosol] + H+ [cytosol] + phosphate [cytosol]. Glycyl-L-glutamate transport via ABC system, periplasmatic, no gene assigned.
- Glycylleucine [extracellular space] ⇌ Glycylleucine [periplasm]. Glycylleucine diffusion extracellular to periplasm, no gene assigned.
- Glycylleucine [periplasm] + H+ [periplasm] → Glycylleucine [cytosol] + H+ [cytosol]. Transport of Glycylleucine by the Apical Pept1 Amino Acid Transporters, periplasmatic, no gene assigned.
- Glycyl-L-methionine [extracellular space] ⇌ Glycyl-L-methionine [periplasm]. Glycyl-L-methionine diffusion extracellular to periplasm, no gene assigned.
- ATP [cytosol] + Glycyl-L-methionine [periplasm] + H2O [cytosol] → ADP [cytosol] + Glycyl-L-methionine [cytosol] + H+ [cytosol] + phosphate [cytosol]. Glycyl-L-methionine transport via ABC system, periplasmatic, no gene assigned.
- Glycylphenylalanine [extracellular space] ⇌ Glycylphenylalanine [periplasm]. Glycylphenylalanine diffusion extracellular to periplasm, no gene assigned.
- ATP [cytosol] + Glycylphenylalanine [periplasm] + H2O [cytosol] → ADP [cytosol] + Glycylphenylalanine [cytosol] + H+ [cytosol] + phosphate [cytosol]. Glycyl-L-phenylalanine transport via ABC system, periplasmatic, no gene assigned.
- Glycylproline [extracellular space] ⇌ Glycylproline [periplasm]. Glycylproline diffusion extracellular to periplasm, no gene assigned.
- ATP [cytosol] + Glycylproline [periplasm] + H2O [cytosol] → ADP [cytosol] + Glycylproline [cytosol] + H+ [cytosol] + phosphate [cytosol]. Glycyl-L-proline transport via ABC system, periplasmatic, no gene assigned.
- Glycyl-L-tyrosine [extracellular space] ⇌ Glycyl-L-tyrosine [periplasm]. Glycyl-L-tyrosine diffusion extracellular to periplasm, no gene assigned.
- ATP [cytosol] + Glycyl-L-tyrosine [periplasm] + H2O [cytosol] → ADP [cytosol] + Glycyl-L-tyrosine [cytosol] + H+ [cytosol] + phosphate [cytosol]. Glycyl-L-tyrosine transport via ABC system, periplasmatic, no gene assigned.
- Glycine [extracellular space] ⇌ Glycine [periplasm]. Glycine diffusion extracellular to periplasm, no gene assigned.
- Glycine [periplasm] + H+ [periplasm] ⇌ Glycine [cytosol] + H+ [cytosol]. Glycine Reversible Transport via Proton Symport, periplasmatic, no gene assigned.
- Gemfibrozil 1-O-Beta-Glucuronide [extracellular space] ⇌ Gemfibrozil 1-O-Beta-Glucuronide [periplasm]. Gemfibrozil 1-O-Beta-Glucuronide diffusion extracellular to periplasm, no gene assigned.
- Gemfibrozil 1-O-Beta-Glucuronide [periplasm] + H+ [periplasm] → Gemfibrozil 1-O-Beta-Glucuronide [cytosol] + H+ [cytosol]. Glucuronate transport in via proton symport Gemfibrozil 1-O-Beta-Glucuronide, periplasmatic, no gene assigned.
- M3 Glucuronide [extracellular space] ⇌ M3 Glucuronide [periplasm]. M3 Glucuronide diffusion extracellular to periplasm, no gene assigned.
- M3 Glucuronide [periplasm] + H+ [periplasm] → M3 Glucuronide [cytosol] + H+ [cytosol]. Glucuronate transport in via proton symport M3 Glucuronide, periplasmatic, no gene assigned.
- Gemfibrozil M3 (Benzoic Acid Metabolite) [cytosol] → Gemfibrozil M3 (Benzoic Acid Metabolite) [periplasm]. beta-glucuronidase reaction product export Gemfibrozil M3 (Benzoic Acid Metabolite), periplasmatic, no gene assigned.
- Gemfibrozil M3 (Benzoic Acid Metabolite) [extracellular space] ⇌ Gemfibrozil M3 (Benzoic Acid Metabolite) [periplasm]. Gemfibrozil M3 (Benzoic Acid Metabolite) diffusion extracellular to periplasm, no gene assigned.
- M2 Glucuronide [extracellular space] ⇌ M2 Glucuronide [periplasm]. M2 Glucuronide diffusion extracellular to periplasm, no gene assigned.
- M2 Glucuronide [periplasm] + H+ [periplasm] → M2 Glucuronide [cytosol] + H+ [cytosol]. Glucuronate transport in via proton symport M2 Glucuronide, periplasmatic, no gene assigned.
- Gemfibrozil M2 (Benzyl Alcohol Metabolite) [cytosol] → Gemfibrozil M2 (Benzyl Alcohol Metabolite) [periplasm]. beta-glucuronidase reaction product export Gemfibrozil M2 (Benzyl Alcohol Metabolite), periplasmatic, no gene assigned.
- Gemfibrozil M2 (Benzyl Alcohol Metabolite) [extracellular space] ⇌ Gemfibrozil M2 (Benzyl Alcohol Metabolite) [periplasm]. Gemfibrozil M2 (Benzyl Alcohol Metabolite) diffusion extracellular to periplasm, no gene assigned.
- M1 Glucuronide [extracellular space] ⇌ M1 Glucuronide [periplasm]. M1 Glucuronide diffusion extracellular to periplasm, no gene assigned.
- M1 Glucuronide [periplasm] + H+ [periplasm] → M1 Glucuronide [cytosol] + H+ [cytosol]. Glucuronate transport in via proton symport M1 Glucuronide, periplasmatic, no gene assigned.
- Gemfibrozil M1 (4-Ring Hydroxylated Metabolite) [cytosol] → Gemfibrozil M1 (4-Ring Hydroxylated Metabolite) [periplasm]. beta-glucuronidase reaction product export Gemfibrozil M1 (4-Ring Hydroxylated Metabolite), periplasmatic, no gene assigned.
- Gemfibrozil M1 (4-Ring Hydroxylated Metabolite) [extracellular space] ⇌ Gemfibrozil M1 (4-Ring Hydroxylated Metabolite) [periplasm]. Gemfibrozil M1 (4-Ring Hydroxylated Metabolite) diffusion extracellular to periplasm, no gene assigned.
- Gemfibrozil [cytosol] → Gemfibrozil [periplasm]. beta-glucuronidase reaction product export Gemfibrozil, periplasmatic, no gene assigned.
- Gemfibrozil [extracellular space] ⇌ Gemfibrozil [periplasm]. Gemfibrozil diffusion extracellular to periplasm, no gene assigned.
- Guanosine [extracellular space] ⇌ Guanosine [periplasm]. Guanosine diffusion extracellular to periplasm, no gene assigned.
- Guanosine [periplasm] + H+ [periplasm] ⇌ Guanosine [cytosol] + H+ [cytosol]. Guanosine Transport in via Proton Symport Reversible, periplasmatic, no gene assigned.
- glucuronide-thiomethyl-acetaminophen conjugate [extracellular space] ⇌ glucuronide-thiomethyl-acetaminophen conjugate [periplasm]. glucuronide-thiomethyl-acetaminophen conjugate diffusion extracellular to periplasm, no gene assigned.
- glucuronide-thiomethyl-acetaminophen conjugate [periplasm] + H+ [periplasm] → glucuronide-thiomethyl-acetaminophen conjugate [cytosol] + H+ [cytosol]. Glucuronate transport in via proton symport glucuronide-thiomethyl-acetaminophen conjugate, periplasmatic, no gene assigned.
- H2O [extracellular space] ⇌ H2O [periplasm]. Water diffusion extracellular to periplasm, no gene assigned.
- H2O [periplasm] ⇌ H2O [cytosol]. H2O Transport via Diffusion, periplasmatic, no gene assigned.
- Hydrogen [cytosol] ⇌ Hydrogen [periplasm]. hydrogen transport, periplasmatic, no gene assigned.
- Hydrogen [extracellular space] ⇌ Hydrogen [periplasm]. Hydrogen diffusion extracellular to periplasm, no gene assigned.
- Hexadecanoate (n-C16:0) [extracellular space] ⇌ Hexadecanoate (n-C16:0) [periplasm]. Hexadecanoate (n-C16:0) diffusion extracellular to periplasm, no gene assigned.
- H+ [periplasm] + Hexadecanoate (n-C16:0) [periplasm] → H+ [cytosol] + Hexadecanoate (n-C16:0) [cytosol]. Hexadecanoate transport via proton symport, periplasmatic, no gene assigned.
- hexanesulfonate [extracellular space] ⇌ hexanesulfonate [periplasm]. hexanesulfonate diffusion extracellular to periplasm, no gene assigned.
- ATP [cytosol] + H2O [cytosol] + hexanesulfonate [periplasm] → ADP [cytosol] + H+ [cytosol] + hexanesulfonate [cytosol] + phosphate [cytosol]. hexanesulfonate transport via ABC system, periplasmatic, no gene assigned.
- ATP [cytosol] + H2O [cytosol] + Hg2+ [cytosol] → ADP [cytosol] + H+ [cytosol] + Hg2+ [periplasm] + phosphate [cytosol]. Mercury (Hg+2) ABC transporter, periplasmatic, no gene assigned.
- Hg2+ [extracellular space] ⇌ Hg2+ [periplasm]. Hg2+ diffusion extracellular to periplasm, no gene assigned.
- L-histidine [extracellular space] ⇌ L-histidine [periplasm]. L-histidine diffusion extracellular to periplasm, no gene assigned.
- L-histidine [cytosol] ⇌ L-histidine [periplasm]. Transport of L-Histidine by Y+ Transporter, periplasmatic, no gene assigned.
- ATP [cytosol] + H2O [cytosol] + L-histidine [periplasm] → ADP [cytosol] + H+ [cytosol] + L-histidine [cytosol] + phosphate [cytosol]. L-histidine transport via ABC system, periplasmatic (EC 3.6.3.21), no gene assigned.
- H+ [periplasm] + L-histidine [periplasm] → H+ [cytosol] + L-histidine [cytosol]. L histidine transport in via proton symport, periplasmatic, no gene assigned.
- Hesperetin 3,7-Diglucuronide [extracellular space] ⇌ Hesperetin 3,7-Diglucuronide [periplasm]. Hesperetin 3,7-Diglucuronide diffusion extracellular to periplasm, no gene assigned.
- H+ [periplasm] + Hesperetin 3,7-Diglucuronide [periplasm] → H+ [cytosol] + Hesperetin 3,7-Diglucuronide [cytosol]. Glucuronate transport in via proton symport Hesperetin 3 7-Diglucuronide, periplasmatic, no gene assigned.
- Hesperetin 3-O-Glucuronide 7-Sulfate [extracellular space] ⇌ Hesperetin 3-O-Glucuronide 7-Sulfate [periplasm]. Hesperetin 3-O-Glucuronide 7-Sulfate diffusion extracellular to periplasm, no gene assigned.
- H+ [periplasm] + Hesperetin 3-O-Glucuronide 7-Sulfate [periplasm] → H+ [cytosol] + Hesperetin 3-O-Glucuronide 7-Sulfate [cytosol]. Glucuronate transport in via proton symport Hesperetin 3-O-Glucuronide 7-Sulfate, periplasmatic, no gene assigned.
- Hesperetin 3-O-Glucuronide (Aglycone Of Hesperidin) [extracellular space] ⇌ Hesperetin 3-O-Glucuronide (Aglycone Of Hesperidin) [periplasm]. Hesperetin 3-O-Glucuronide (Aglycone Of Hesperidin) diffusion extracellular to periplasm, no gene assigned.
- H+ [periplasm] + Hesperetin 3-O-Glucuronide (Aglycone Of Hesperidin) [periplasm] → H+ [cytosol] + Hesperetin 3-O-Glucuronide (Aglycone Of Hesperidin) [cytosol]. Glucuronate transport in via proton symport Hesperetin 3-O-Glucuronide (Aglycone Of Hesperidin), periplasmatic, no gene assigned.
- Hesperetin 3-O-Glucuronide (Aglycone Of Hesperidin) [cytosol] → Hesperetin 3-O-Glucuronide (Aglycone Of Hesperidin) [periplasm]. beta-glucuronidase reaction product export Hesperetin 3-O-Glucuronide (Aglycone Of Hesperidin), periplasmatic, no gene assigned.
- Hesperetin 3-O-Sulfate [cytosol] → Hesperetin 3-O-Sulfate [periplasm]. beta-glucuronidase reaction product export Hesperetin 3-O-Sulfate, periplasmatic, no gene assigned.
- Hesperetin 3-O-Sulfate [extracellular space] ⇌ Hesperetin 3-O-Sulfate [periplasm]. Hesperetin 3-O-Sulfate diffusion extracellular to periplasm, no gene assigned.
- Hesperetin 7-O-Glucuronide 3-Sulfate [extracellular space] ⇌ Hesperetin 7-O-Glucuronide 3-Sulfate [periplasm]. Hesperetin 7-O-Glucuronide 3-Sulfate diffusion extracellular to periplasm, no gene assigned.
- H+ [periplasm] + Hesperetin 7-O-Glucuronide 3-Sulfate [periplasm] → H+ [cytosol] + Hesperetin 7-O-Glucuronide 3-Sulfate [cytosol]. Glucuronate transport in via proton symport Hesperetin 7-O-Glucuronide 3-Sulfate, periplasmatic, no gene assigned.
- Hesperetin 7-O-Glucuronide (Aglycone Of Hesperidin) [extracellular space] ⇌ Hesperetin 7-O-Glucuronide (Aglycone Of Hesperidin) [periplasm]. Hesperetin 7-O-Glucuronide (Aglycone Of Hesperidin) diffusion extracellular to periplasm, no gene assigned.
- H+ [periplasm] + Hesperetin 7-O-Glucuronide (Aglycone Of Hesperidin) [periplasm] → H+ [cytosol] + Hesperetin 7-O-Glucuronide (Aglycone Of Hesperidin) [cytosol]. Glucuronate transport in via proton symport Hesperetin 7-O-Glucuronide (Aglycone Of Hesperidin), periplasmatic, no gene assigned.
- Hesperetin 7-O-Glucuronide (Aglycone Of Hesperidin) [cytosol] → Hesperetin 7-O-Glucuronide (Aglycone Of Hesperidin) [periplasm]. beta-glucuronidase reaction product export Hesperetin 7-O-Glucuronide (Aglycone Of Hesperidin), periplasmatic, no gene assigned.
- Hesperetin 7-O-Sulfate [cytosol] → Hesperetin 7-O-Sulfate [periplasm]. beta-glucuronidase reaction product export Hesperetin 7-O-Sulfate, periplasmatic, no gene assigned.
- Hesperetin 7-O-Sulfate [extracellular space] ⇌ Hesperetin 7-O-Sulfate [periplasm]. Hesperetin 7-O-Sulfate diffusion extracellular to periplasm, no gene assigned.
- Hesperetin [cytosol] → Hesperetin [periplasm]. beta-glucuronidase reaction product export Hesperetin, periplasmatic, no gene assigned.
- Hesperetin [extracellular space] ⇌ Hesperetin [periplasm]. Hesperetin diffusion extracellular to periplasm, no gene assigned.
- Hypoxanthine [extracellular space] ⇌ Hypoxanthine [periplasm]. Hypoxanthine diffusion extracellular to periplasm, no gene assigned.
- Hypoxanthine [periplasm] → Hypoxanthine [cytosol]. Hypoxanthine transport irreversible, periplasmatic, no gene assigned.
- H+ [extracellular space] ⇌ H+ [periplasm]. proton diffusion extracellular to periplasm, no gene assigned.
- ibuprofen acyl glucuronide [extracellular space] ⇌ ibuprofen acyl glucuronide [periplasm]. ibuprofen acyl glucuronide diffusion extracellular to periplasm, no gene assigned.
- H+ [periplasm] + ibuprofen acyl glucuronide [periplasm] → H+ [cytosol] + ibuprofen acyl glucuronide [cytosol]. Glucuronate transport in via proton symport ibuprofen acyl glucuronide, periplasmatic, no gene assigned.
- ibuprofen-S [cytosol] → ibuprofen-S [periplasm]. beta-glucuronidase reaction product export ibuprofen-S, periplasmatic, no gene assigned.
- ibuprofen-S [extracellular space] ⇌ ibuprofen-S [periplasm]. ibuprofen-S diffusion extracellular to periplasm, no gene assigned.
- L-Idonate [extracellular space] ⇌ L-Idonate [periplasm]. L-Idonate diffusion extracellular to periplasm, no gene assigned.
- H+ [periplasm] + L-Idonate [periplasm] ⇌ H+ [cytosol] + L-Idonate [cytosol]. L-idonate transport via proton symport, reversible, periplasmatic (EC 3.6.3), no gene assigned.
- L-isoleucine [extracellular space] ⇌ L-isoleucine [periplasm]. L-isoleucine diffusion extracellular to periplasm, no gene assigned.
- ATP [cytosol] + H2O [cytosol] + L-isoleucine [periplasm] → ADP [cytosol] + H+ [cytosol] + L-isoleucine [cytosol] + phosphate [cytosol]. L-isoleucine transport via ABC system, periplasmatic, no gene assigned.
- H+ [periplasm] + L-isoleucine [periplasm] ⇌ H+ [cytosol] + L-isoleucine [cytosol]. L-isoleucine reversible transport via proton symport, periplasmatic, no gene assigned.
- Indomethacin Glucuronide [extracellular space] ⇌ Indomethacin Glucuronide [periplasm]. Indomethacin Glucuronide diffusion extracellular to periplasm, no gene assigned.
- H+ [periplasm] + Indomethacin Glucuronide [periplasm] → H+ [cytosol] + Indomethacin Glucuronide [cytosol]. Glucuronate transport in via proton symport Indomethacin Glucuronide, periplasmatic, no gene assigned.
- Indomethacin [cytosol] → Indomethacin [periplasm]. beta-glucuronidase reaction product export Indomethacin, periplasmatic, no gene assigned.
- Indomethacin [extracellular space] ⇌ Indomethacin [periplasm]. Indomethacin diffusion extracellular to periplasm, no gene assigned.
- indole-3-acetate [extracellular space] ⇌ indole-3-acetate [periplasm]. indole-3-acetate diffusion extracellular to periplasm, no gene assigned.
- H+ [periplasm] + indole-3-acetate [periplasm] ⇌ H+ [cytosol] + indole-3-acetate [cytosol]. Indole-3-acetate transport in via proton symport reversible, periplasmatic, no gene assigned.
- Indole [extracellular space] ⇌ Indole [periplasm]. Indole diffusion extracellular to periplasm, no gene assigned.
- H+ [periplasm] + Indole [periplasm] ⇌ H+ [cytosol] + Indole [cytosol]. Indole transport via proton symport, reversible, periplasmatic, no gene assigned.
- Inosine [extracellular space] ⇌ Inosine [periplasm]. Inosine diffusion extracellular to periplasm, no gene assigned.
- H+ [periplasm] + Inosine [periplasm] ⇌ H+ [cytosol] + Inosine [cytosol]. Inosine Transport in via Proton Symport, Reversible, periplasmatic, no gene assigned.
- Indanyl Glucuronide M1 [extracellular space] ⇌ Indanyl Glucuronide M1 [periplasm]. Indanyl Glucuronide M1 diffusion extracellular to periplasm, no gene assigned.
- H+ [periplasm] + Indanyl Glucuronide M1 [periplasm] → H+ [cytosol] + Indanyl Glucuronide M1 [cytosol]. Glucuronate transport in via proton symport Indanyl Glucuronide M1, periplasmatic, no gene assigned.
- Indinavir [cytosol] → Indinavir [periplasm]. beta-glucuronidase reaction product export Indinavir, periplasmatic, no gene assigned.
- Indinavir [extracellular space] ⇌ Indinavir [periplasm]. Indinavir diffusion extracellular to periplasm, no gene assigned.
- Isethionic acid [extracellular space] ⇌ Isethionic acid [periplasm]. Isethionic acid diffusion extracellular to periplasm, no gene assigned.
- ATP [cytosol] + H2O [cytosol] + Isethionic acid [periplasm] → ADP [cytosol] + H+ [cytosol] + Isethionic acid [cytosol] + phosphate [cytosol]. isethionate transport via ABC system, periplasmatic, no gene assigned.
- Isoniazid [extracellular space] ⇌ Isoniazid [periplasm]. Isoniazid diffusion extracellular to periplasm, no gene assigned.
- Isoniazid [periplasm] ⇌ Isoniazid [cytosol]. Isoniazid permease, periplasmatic, no gene assigned.
- Isosorbide 5-Mononitrate 2-Beta-D-Glucuronide [extracellular space] ⇌ Isosorbide 5-Mononitrate 2-Beta-D-Glucuronide [periplasm]. Isosorbide 5-Mononitrate 2-Beta-D-Glucuronide diffusion extracellular to periplasm, no gene assigned.
- H+ [periplasm] + Isosorbide 5-Mononitrate 2-Beta-D-Glucuronide [periplasm] → H+ [cytosol] + Isosorbide 5-Mononitrate 2-Beta-D-Glucuronide [cytosol]. Glucuronate transport in via proton symport Isosorbide 5-Mononitrate 2-Beta-D-Glucuronide, periplasmatic, no gene assigned.
- Isosorbide 5-Mononitrate [cytosol] → Isosorbide 5-Mononitrate [periplasm]. beta-glucuronidase reaction product export Isosorbide 5-Mononitrate, periplasmatic, no gene assigned.
- Isosorbide 5-Mononitrate [extracellular space] ⇌ Isosorbide 5-Mononitrate [periplasm]. Isosorbide 5-Mononitrate  diffusion extracellular to periplasm, no gene assigned.
- Ketoprofen Glucuronide [extracellular space] ⇌ Ketoprofen Glucuronide [periplasm]. Ketoprofen Glucuronide diffusion extracellular to periplasm, no gene assigned.
- H+ [periplasm] + Ketoprofen Glucuronide [periplasm] → H+ [cytosol] + Ketoprofen Glucuronide [cytosol]. Glucuronate transport in via proton symport Ketoprofen Glucuronide, periplasmatic, no gene assigned.
- Ketoprofen (2-(3-Benzoylphenyl)Propionic Acid) [cytosol] → Ketoprofen (2-(3-Benzoylphenyl)Propionic Acid) [periplasm]. beta-glucuronidase reaction product export Ketoprofen (2-(3-Benzoylphenyl)Propionic Acid), periplasmatic, no gene assigned.
- Ketoprofen (2-(3-Benzoylphenyl)Propionic Acid) [extracellular space] ⇌ Ketoprofen (2-(3-Benzoylphenyl)Propionic Acid) [periplasm]. Ketoprofen (2-(3-Benzoylphenyl)Propionic Acid) diffusion extracellular to periplasm, no gene assigned.
- potassium [extracellular space] ⇌ potassium [periplasm]. potassium diffusion extracellular to periplasm, no gene assigned.
- potassium [periplasm] ⇌ potassium [cytosol]. potassium transport via uniport reversible (facilitated diffusion), periplasmatic, no gene assigned.
- H+ [periplasm] + potassium [cytosol] → H+ [cytosol] + potassium [periplasm]. potassium proton antiporter irreversible, periplasmatic, no gene assigned.
- Lactulose [extracellular space] ⇌ Lactulose [periplasm]. Lactulose diffusion extracellular to periplasm, no gene assigned.
- H+ [periplasm] + Lactulose [periplasm] ⇌ H+ [cytosol] + Lactulose [cytosol]. Lactulose transport via proton symport, periplasmatic, no gene assigned.
- D-lactate [extracellular space] ⇌ D-lactate [periplasm]. D-lactate diffusion extracellular to periplasm, no gene assigned.
- H+ [periplasm] + D-lactate [periplasm] ⇌ H+ [cytosol] + D-lactate [cytosol]. D-Lactate Transport via Proton Symport, periplasmatic, no gene assigned.
- L-lactate [extracellular space] ⇌ L-lactate [periplasm]. L-lactate diffusion extracellular to periplasm, no gene assigned.
- H+ [periplasm] + L-lactate [periplasm] ⇌ H+ [cytosol] + L-lactate [cytosol]. L-Lactate Reversible Transport via Proton Symport, periplasmatic, no gene assigned.
- Lactose [extracellular space] ⇌ Lactose [periplasm]. Lactose diffusion extracellular to periplasm, no gene assigned.
- ATP [cytosol] + H2O [cytosol] + Lactose [periplasm] → ADP [cytosol] + H+ [cytosol] + Lactose [cytosol] + phosphate [cytosol]. lactose transport via ABC system (import), periplasmatic, no gene assigned.
- H+ [periplasm] + Lactose [periplasm] ⇌ H+ [cytosol] + Lactose [cytosol]. Lactose transport via proton symport, periplasmatic, no gene assigned.
- L-cysteate(1-) [extracellular space] ⇌ L-cysteate(1-) [periplasm]. L-cysteate(1-) diffusion extracellular to periplasm, no gene assigned.
- L-cysteate(1-) [periplasm] + ATP [cytosol] + H2O [cytosol] → L-cysteate(1-) [cytosol] + ADP [cytosol] + H+ [cytosol] + phosphate [cytosol]. L-cysteate transport via ABC system, periplasmatic, no gene assigned.
- L-leucine [extracellular space] ⇌ L-leucine [periplasm]. L-leucine diffusion extracellular to periplasm, no gene assigned.
- ATP [cytosol] + H2O [cytosol] + L-leucine [periplasm] → ADP [cytosol] + H+ [cytosol] + L-leucine [cytosol] + phosphate [cytosol]. L-leucine transport via ABC system, periplasmatic, no gene assigned.
- H+ [periplasm] + L-leucine [periplasm] ⇌ H+ [cytosol] + L-leucine [cytosol]. L-leucine reversible transport via proton symport, periplasmatic, no gene assigned.
- Losartan-E3174/ losartan-M6 [cytosol] → Losartan-E3174/ losartan-M6 [periplasm]. beta-glucuronidase reaction product export Losartan-E3174/ losartan-M6, periplasmatic, no gene assigned.
- Losartan-E3174/ losartan-M6 [extracellular space] ⇌ Losartan-E3174/ losartan-M6 [periplasm]. Losartan-E3174/ losartan-M6 diffusion extracellular to periplasm, no gene assigned.
- Losartan-N1-glucuronide [extracellular space] ⇌ Losartan-N1-glucuronide [periplasm]. Losartan-N1-glucuronide diffusion extracellular to periplasm, no gene assigned.
- H+ [periplasm] + Losartan-N1-glucuronide [periplasm] → H+ [cytosol] + Losartan-N1-glucuronide [cytosol]. Glucuronate transport in via proton symport Losartan-N1-glucuronide, periplasmatic, no gene assigned.
- Losartan-M4 (glucuronide derivative) [extracellular space] ⇌ Losartan-M4 (glucuronide derivative) [periplasm]. Losartan-M4 (glucuronide derivative) diffusion extracellular to periplasm, no gene assigned.
- H+ [periplasm] + Losartan-M4 (glucuronide derivative) [periplasm] → H+ [cytosol] + Losartan-M4 (glucuronide derivative) [cytosol]. Glucuronate transport in via proton symport Losartan-M4 (glucuronide derivative), periplasmatic, no gene assigned.
- Losartan-N2-glucuronide / Losartan-M7 [extracellular space] ⇌ Losartan-N2-glucuronide / Losartan-M7 [periplasm]. Losartan-N2-glucuronide / Losartan-M7 diffusion extracellular to periplasm, no gene assigned.
- H+ [periplasm] + Losartan-N2-glucuronide / Losartan-M7 [periplasm] → H+ [cytosol] + Losartan-N2-glucuronide / Losartan-M7 [cytosol]. Glucuronate transport in via proton symport Losartan-N2-glucuronide / Losartan-M7, periplasmatic, no gene assigned.
- Losartan [cytosol] → Losartan [periplasm]. beta-glucuronidase reaction product export Losartan, periplasmatic, no gene assigned.
- Losartan [extracellular space] ⇌ Losartan [periplasm]. Losartan diffusion extracellular to periplasm, no gene assigned.
- Glycodeoxycholic Acid [extracellular space] ⇌ Glycodeoxycholic Acid [periplasm]. Glycodeoxycholic Acid diffusion extracellular to periplasm, no gene assigned.
- Maltohexaose [extracellular space] ⇌ Maltohexaose [periplasm]. Maltohexaose diffusion extracellular to periplasm, no gene assigned.
- ATP [cytosol] + H2O [cytosol] + Maltohexaose [periplasm] → ADP [cytosol] + H+ [cytosol] + Maltohexaose [cytosol] + phosphate [cytosol]. maltohexaose transport via ABC system, periplasmatic, no gene assigned.
- maltotriose [extracellular space] ⇌ maltotriose [periplasm]. maltotriose diffusion extracellular to periplasm, no gene assigned.
- ATP [cytosol] + H2O [cytosol] + maltotriose [periplasm] → ADP [cytosol] + H+ [cytosol] + maltotriose [cytosol] + phosphate [cytosol]. Maltotriose transport via ABC system, periplasmatic (EC 3.6.3), no gene assigned.
- Maltose [extracellular space] ⇌ Maltose [periplasm]. Maltose diffusion extracellular to periplasm, no gene assigned.
- ATP [cytosol] + H2O [cytosol] + Maltose [periplasm] → ADP [cytosol] + H+ [cytosol] + Maltose [cytosol] + phosphate [cytosol]. maltose transport via ABC system, periplasmatic (EC 3.6.3.19), no gene assigned.
- Maltose [periplasm] + Phosphoenolpyruvate [cytosol] → Maltose 6-phosphate [cytosol] + Pyruvate [cytosol]. maltose transport via PEP:Pyr PTS, periplasmatic, no gene assigned.
- L-malate [extracellular space] ⇌ L-malate [periplasm]. (S)-malate(2-) diffusion extracellular to periplasm, no gene assigned.
- 2 H+ [periplasm] + L-malate [periplasm] → 2 H+ [cytosol] + L-malate [cytosol]. Malate transport via proton symport (2 H), periplasmatic, no gene assigned.
- H+ [periplasm] + L-malate [periplasm] ⇌ H+ [cytosol] + L-malate [cytosol]. L-malate reversible transport via proton symport, periplasmatic, no gene assigned.
- D-Mannose 6-phosphate [extracellular space] ⇌ D-Mannose 6-phosphate [periplasm]. D-Mannose 6-phosphate diffusion extracellular to periplasm, no gene assigned.
- D-Mannose 6-phosphate [periplasm] + 2 phosphate [cytosol] → D-Mannose 6-phosphate [cytosol] + 2 phosphate [periplasm]. Mannose-6-phosphate transport via phosphate antiport, periplasmatic, no gene assigned.
- mannotriose (beta-1,4) [extracellular space] ⇌ mannotriose (beta-1,4) [periplasm]. mannotriose (beta-1,4) diffusion extracellular to periplasm, no gene assigned.
- ATP [cytosol] + H2O [cytosol] + mannotriose (beta-1,4) [periplasm] → ADP [cytosol] + H+ [cytosol] + mannotriose (beta-1,4) [cytosol] + phosphate [cytosol]. mannotriose transport via ABC transporter, periplasmatic, no gene assigned.
- D-Mannose [extracellular space] ⇌ D-Mannose [periplasm]. D-Mannose diffusion extracellular to periplasm, no gene assigned.
- ATP [cytosol] + H2O [cytosol] + D-Mannose [periplasm] → ADP [cytosol] + H+ [cytosol] + D-Mannose [cytosol] + phosphate [cytosol]. mannose transport via ABC transporter, periplasmatic, no gene assigned.
- D-Mannose [periplasm] + Phosphoenolpyruvate [cytosol] → D-Mannose 6-phosphate [cytosol] + Pyruvate [cytosol]. D-mannose transport via PEP:Pyr PTS, periplasmatic, no gene assigned.
- Midazolam-Glucuronide [extracellular space] ⇌ Midazolam-Glucuronide [periplasm]. Midazolam-Glucuronide diffusion extracellular to periplasm, no gene assigned.
- H+ [periplasm] + Midazolam-Glucuronide [periplasm] → H+ [cytosol] + Midazolam-Glucuronide [cytosol]. Glucuronate transport in via proton symport Midazolam-glucuronide, periplasmatic, no gene assigned.
- Midazolam Glucuronide [extracellular space] ⇌ Midazolam Glucuronide [periplasm]. Midazolam Glucuronide diffusion extracellular to periplasm, no gene assigned.
- H+ [periplasm] + Midazolam Glucuronide [periplasm] → H+ [cytosol] + Midazolam Glucuronide [cytosol]. Glucuronate transport in via proton symport Midazolam Glucuronide, periplasmatic, no gene assigned.
- Midazolam [cytosol] → Midazolam [periplasm]. beta-glucuronidase reaction product export Midazolam, periplasmatic, no gene assigned.
- Midazolam [extracellular space] ⇌ Midazolam [periplasm]. Midazolam diffusion extracellular to periplasm, no gene assigned.
- Melibiose [extracellular space] ⇌ Melibiose [periplasm]. Melibiose diffusion extracellular to periplasm, no gene assigned.
- H+ [periplasm] + Melibiose [periplasm] ⇌ H+ [cytosol] + Melibiose [cytosol]. Melibiose transport in via symport, reversible, periplasmatic, no gene assigned.
- methanol [extracellular space] ⇌ methanol [periplasm]. methanol diffusion extracellular to periplasm, no gene assigned.
- methanol [periplasm] ⇌ methanol [cytosol]. Methanol Diffusion, periplasmatic, no gene assigned.
- L-methionyl-L-alanine [extracellular space] ⇌ L-methionyl-L-alanine [periplasm]. L-methionyl-L-alanine diffusion extracellular to periplasm, no gene assigned.
- ATP [cytosol] + H2O [cytosol] + L-methionyl-L-alanine [periplasm] → ADP [cytosol] + H+ [cytosol] + L-methionyl-L-alanine [cytosol] + phosphate [cytosol]. L-methionyl-L-alanine transport via ABC system, periplasmatic, no gene assigned.
- L-methionine-R-sulfoxide [extracellular space] ⇌ L-methionine-R-sulfoxide [periplasm]. L-methionine-R-sulfoxide diffusion extracellular to periplasm, no gene assigned.
- ATP [cytosol] + H2O [cytosol] + L-methionine-R-sulfoxide [periplasm] → ADP [cytosol] + H+ [cytosol] + L-methionine-R-sulfoxide [cytosol] + phosphate [cytosol]. L-methionine R-oxide transport via ABC system, periplasmatic, no gene assigned.
- L-Methionine Sulfoxide [extracellular space] ⇌ L-Methionine Sulfoxide [periplasm]. L-Methionine Sulfoxide diffusion extracellular to periplasm, no gene assigned.
- ATP [cytosol] + H2O [cytosol] + L-Methionine Sulfoxide [periplasm] → ADP [cytosol] + H+ [cytosol] + L-Methionine Sulfoxide [cytosol] + phosphate [cytosol]. L-methionine S-oxide transport via ABC system, periplasmatic, no gene assigned.
- D-Methionine [extracellular space] ⇌ D-Methionine [periplasm]. D-Methionine diffusion extracellular to periplasm, no gene assigned.
- ATP [cytosol] + H2O [cytosol] + D-Methionine [periplasm] → ADP [cytosol] + H+ [cytosol] + D-Methionine [cytosol] + phosphate [cytosol]. D-methionine transport via ABC system, periplasmatic, no gene assigned.
- L-methionine [extracellular space] ⇌ L-methionine [periplasm]. L-methionine diffusion extracellular to periplasm, no gene assigned.
- ATP [cytosol] + H2O [cytosol] + L-methionine [periplasm] → ADP [cytosol] + H+ [cytosol] + L-methionine [cytosol] + phosphate [cytosol]. L-methionine transport via ABC system, periplasmatic, no gene assigned.
- magnesium [extracellular space] ⇌ magnesium [periplasm]. magnesium diffusion extracellular to periplasm, no gene assigned.
- ATP [cytosol] + H2O [cytosol] + magnesium [periplasm] → ADP [cytosol] + H+ [cytosol] + magnesium [cytosol] + phosphate [cytosol]. magnesium transport via ABC system, periplasmatic, no gene assigned.
- magnesium [cytosol] ⇌ magnesium [periplasm]. magnesium transport in/out via permease (no H+), periplasmatic, no gene assigned.
- Misonidazole Glucuronide [extracellular space] ⇌ Misonidazole Glucuronide [periplasm]. Misonidazole Glucuronide diffusion extracellular to periplasm, no gene assigned.
- H+ [periplasm] + Misonidazole Glucuronide [periplasm] → H+ [cytosol] + Misonidazole Glucuronide [cytosol]. Glucuronate transport in via proton symport Misonidazole Glucuronide, periplasmatic, no gene assigned.
- Misonidazole [cytosol] → Misonidazole [periplasm]. beta-glucuronidase reaction product export Misonidazole, periplasmatic, no gene assigned.
- Misonidazole [extracellular space] ⇌ Misonidazole [periplasm]. Misonidazole diffusion extracellular to periplasm, no gene assigned.
- Menaquinone 8 [cytosol] ⇌ Menaquinone 8 [periplasm]. Menaquinone Secretion/ Uptake (Menaquinone 8), periplasmatic, no gene assigned.
- Menaquinone 8 [extracellular space] ⇌ Menaquinone 8 [periplasm]. Menaquinone 8 diffusion extracellular to periplasm, no gene assigned.
- Mn2+ [extracellular space] ⇌ Mn2+ [periplasm]. Mn2+ diffusion extracellular to periplasm, no gene assigned.
- H+ [periplasm] + Mn2+ [periplasm] → H+ [cytosol] + Mn2+ [cytosol]. manganese transport in via proton symport, periplasmatic, no gene assigned.
- D-Mannitol [extracellular space] ⇌ D-Mannitol [periplasm]. D-Mannitol diffusion extracellular to periplasm, no gene assigned.

Subsystem: Transport, periplasmatic